AGORA2 Escherichia coli KTE55: Nitrogen metabolism
Organism: Escherichia coli KTE55
4 reactions and 4 genes.

reaction | equation | compartment | EC | gene rule | PMID
HAMNOR: NADH:hydroxylamine oxidoreductase | Water + Nicotinamide adenine dinucleotide + Ammonium <=> 2 proton + Hydroxylamine + Nicotinamide adenine dinucleotide - reduced | cytosol | - | A1SI_RS16565 or WP_000458817.1 | -
NODOx: nitric oxide dioxygenase | Nicotinamide adenine dinucleotide - reduced + 2 Nitric oxide + 2 O2 => proton + Nicotinamide adenine dinucleotide + 2 Nitrate | cytosol | 1.14.12.17 | 1182662.3.3484_88.peg | -
NODOy: nitric oxide dioxygenase | Nicotinamide adenine dinucleotide phosphate - reduced + 2 Nitric oxide + 2 O2 => proton + Nicotinamide adenine dinucleotide phosphate + 2 Nitrate | cytosol | 1.14.12.17 | 1182662.3.3484_88.peg | -
UGLYCH: Ureidoglycolate hydrolase | Water + 2 proton + (-)-Ureidoglycolate => Carbon dioxide + glyoxylate + 2 Ammonium | cytosol | 3.5.3.19 | A1SI_RS18335 | -

Genes: A1SI_RS16565, WP_000458817.1, 1182662.3.3484_88.peg, A1SI_RS18335